Pathway: Metabolic pathways - Trifolium pratense (red clover) (part 8 of 12)
KEGG pathway tpra01100
Organism: Trifolium pratense (red clover) (Eukaryotes > Plants > Eudicots > Pea family)
Projected from a reference pathway through KEGG orthologs, so not all of it need apply to this organism.

Further reactions
* L-Glutamate <=> L-Glutamine. L-Glutamine + H2O <=> L-Glutamate + Ammonia (R00256, EC 6.3.5.5). Catalysed by carbamoyl-phosphate synthase large subunit: 123893986; carbamoyl-phosphate synthase small subunit: 123915844, 123921144.
* 2-Oxoglutaramate <=> 2-Oxoglutarate. 2-Oxoglutaramate + H2O <=> 2-Oxoglutarate + Ammonia (R00269, EC 3.5.1.3). Catalysed by omega-amidase: 123894215.
* 2-Oxoglutarate <=> L-Glutamate. 2 L-Glutamate + NAD+ <=> L-Glutamine + 2-Oxoglutarate + NADH + H+ (R00093, EC 1.4.1.14). Catalysed by glutamate synthase (NADH): 123902867.
* L-Glutamate <=> (S)-1-Pyrroline-5-carboxylate. (S)-1-Pyrroline-5-carboxylate + NAD+ + 2 H2O <=> L-Glutamate + NADH + H+ (R00707, EC 1.2.1.88). Catalysed by 1-pyrroline-5-carboxylate dehydrogenase: 123887148, 123913814.
* 2-Oxoglutarate <=> L-Glutamate. L-Glutamate + NAD+ + H2O <=> 2-Oxoglutarate + Ammonia + NADH + H+ (R00243, EC 1.4.1.3). Catalysed by glutamate dehydrogenase (NAD(P)+): 123883565, 123885777, 123890084, 123908194.
* Glyoxylate <=> Glycolate. Glycolate + NADP+ <=> Glyoxylate + NADPH + H+ (R00465, EC 1.1.1.79). Catalysed by glyoxylate/hydroxypyruvate reductase: 123891858, 123891919, 123892782, 123895700, 123898013, 123900122; glyoxylate/succinic semialdehyde reductase: 123883134, 123894128.
* (4R)-4-Hydroxy-2-oxoglutarate <=> L-erythro-4-Hydroxyglutamate. L-erythro-4-Hydroxyglutamate + 2-Oxoglutarate <=> (4R)-4-Hydroxy-2-oxoglutarate + L-Glutamate (R05052, EC 2.6.1.1). Catalysed by aspartate aminotransferase, chloroplastic: 123915562; aspartate aminotransferase, cytoplasmic: 123899378; aspartate aminotransferase, mitochondrial: 123905767.
* L-erythro-4-Hydroxyglutamate <=> L-1-Pyrroline-3-hydroxy-5-carboxylate. L-1-Pyrroline-3-hydroxy-5-carboxylate + NAD+ + 2 H2O <=> L-erythro-4-Hydroxyglutamate + NADH + H+ (R04444, EC 1.2.1.88). Catalysed by 1-pyrroline-5-carboxylate dehydrogenase: 123887148, 123913814.
* L-erythro-4-Hydroxyglutamate <=> L-1-Pyrroline-3-hydroxy-5-carboxylate. L-1-Pyrroline-3-hydroxy-5-carboxylate + NADP+ + 2 H2O <=> L-erythro-4-Hydroxyglutamate + NADPH + H+ (R04445, EC 1.2.1.88). Catalysed by 1-pyrroline-5-carboxylate dehydrogenase: 123887148, 123913814.
* L-erythro-4-Hydroxyglutamate <=> L-4-Hydroxyglutamate semialdehyde. L-erythro-4-Hydroxyglutamate + NADH + H+ <=> L-4-Hydroxyglutamate semialdehyde + NAD+ + H2O (R05051, EC 1.2.1.88). Catalysed by 1-pyrroline-5-carboxylate dehydrogenase: 123887148, 123913814.
* L-Serine + Glyoxylate <=> Glycine + Hydroxypyruvate. L-Serine + Pyruvate <=> Hydroxypyruvate + L-Alanine (R00585, EC 2.6.1.51). Catalysed by alanine-glyoxylate transaminase / serine-glyoxylate transaminase / serine-pyruvate transaminase: 123917299, 123923206.
* Pyridoxine <=> Pyridoxine phosphate. ATP + Pyridoxine <=> ADP + Pyridoxine phosphate (R01909, EC 2.7.1.35). Catalysed by pyridoxine kinase: 123922013.
* Pyridoxine <=> Pyridoxine phosphate. Pyridoxine + Orthophosphate <=> Pyridoxine phosphate + H2O (R01911, EC 3.1.3.74). Catalysed by pyridoxal phosphate phosphatase PHOSPHO2: 123884142, 123884143, 123884144, 123886787, 123894155, 123894156, 123915563.
* Glycine <=> L-Threonine. L-Threonine <=> Glycine + Acetaldehyde (R00751, EC 4.1.2.48). Catalysed by threonine aldolase: 123889637, 123903163.
* Hydrogen cyanide + L-Cysteine <=> 3-Cyano-L-alanine. L-Cysteine + Hydrogen cyanide <=> Hydrogen sulfide + 3-Cyano-L-alanine (R03524, EC 4.4.1.9). Catalysed by L-3-cyanoalanine synthase/ cysteine synthase: 123888212, 123923198.
* 3-Cyano-L-alanine <=> L-Aspartate. 3-Cyano-L-alanine + 2 H2O <=> L-Aspartate + Ammonia (R00486, EC 3.5.5.4). Catalysed by beta-cyano-L-alanine hydratase/nitrilase: 123924730.
* Acetate <=> Acetyl adenylate. ATP + Acetate <=> Diphosphate + Acetyl adenylate (R00316, EC 6.2.1.1). Catalysed by acetyl-CoA synthetase: 123892960; acetate/butyrate---CoA ligase: 123882062, 123911377.
* Acetyl adenylate <=> Acetyl-CoA. Acetyl adenylate + CoA <=> AMP + Acetyl-CoA (R00236, EC 6.2.1.1). Catalysed by acetyl-CoA synthetase: 123892960; acetate/butyrate---CoA ligase: 123882062, 123911377.
* Acetaldehyde <=> Acetate. Acetaldehyde + NAD+ + H2O <=> Acetate + NADH + H+ (R00710, EC 1.2.1.3). Catalysed by aldehyde dehydrogenase (NAD+): 123883149, 123894019, 123898402, 123903921, 123903922, 123903987, 123903988, 123916101, 123918644, 123920360, 123920658, 123921069; aldehyde dehydrogenase family 7 member A1: 123884286, 123884287.
* (R)-Lactate <=> Methylglyoxal. (R)-Lactate <=> Methylglyoxal + H2O (R09796, EC 4.2.1.130). Catalysed by D-lactate dehydratase: 123915798, 123916717.
* Pyruvate <=> (R)-Lactate. (R)-Lactate + 2 Ferricytochrome c <=> Pyruvate + 2 Ferrocytochrome c + 2 H+ (R00197, EC 1.1.2.4). Catalysed by D-lactate dehydrogenase (cytochrome): 123890282.
* Acetyl phosphate <=> Acetate. Acetyl phosphate + H2O <=> Acetate + Orthophosphate (R00317, EC 3.6.1.7). Catalysed by acylphosphatase: 123898556.
* Pyruvate <=> Acetyl-CoA. Pyruvate + CoA + NAD+ <=> Acetyl-CoA + CO2 + NADH + H+ (R00209, EC 1.2.1.104). Catalysed by pyruvate dehydrogenase E1 component subunit alpha: 123884699, 123895339, 123906837; pyruvate dehydrogenase E1 component subunit beta: 123890800, 123908648, 123910575, 123914343; dihydrolipoyl dehydrogenase: 123885318, 123885417, 123907229, 123921189; pyruvate dehydrogenase E2 component (dihydrolipoyllysine-residue acetyltransferase): 123884488, 123900241, 123918800, 123920623.
* Pyruvate <=> (S)-Lactate. (S)-Lactate + NAD+ <=> Pyruvate + NADH + H+ (R00703, EC 1.1.1.27). Catalysed by L-lactate dehydrogenase: 123884611, 123908927.
* Pyruvate <=> L-Cysteine. L-Cysteine + H2O <=> Hydrogen sulfide + Pyruvate + Ammonia (R00782, EC 4.4.1.13, 4.4.1.28). Catalysed by cysteine-S-conjugate beta-lyase: 123907142; L-cysteine desulfhydrase: 123886010, 123891005, 123902167.
* L-Cystine <=> Thiocysteine. L-Cystine + H2O <=> Pyruvate + Ammonia + Thiocysteine (R02408, EC 4.4.1.13). Catalysed by cysteine-S-conjugate beta-lyase: 123907142.
* L-Cysteate <=> 3-Sulfopyruvate. L-Cysteate + 2-Oxoglutarate <=> 3-Sulfopyruvate + L-Glutamate (R02433, EC 2.6.1.1). Catalysed by aspartate aminotransferase, chloroplastic: 123915562; aspartate aminotransferase, cytoplasmic: 123899378; aspartate aminotransferase, mitochondrial: 123905767.
* Pyruvate <=> Mercaptopyruvate. Mercaptopyruvate + Thioredoxin <=> Hydrogen sulfide + Pyruvate + Thioredoxin disulfide (R03105, EC 2.8.1.2). Catalysed by thiosulfate/3-mercaptopyruvate sulfurtransferase: 123893928.
* D-Cysteine <=> Pyruvate. D-Cysteine + H2O <=> Hydrogen sulfide + Ammonia + Pyruvate (R01874, EC 4.4.1.15). Catalysed by D-cysteine desulfhydrase: 123910865, 123913546.
* 3-Sulfinylpyruvate <=> 3-Sulfino-L-alanine. 3-Sulfino-L-alanine + 2-Oxoglutarate <=> 3-Sulfinylpyruvate + L-Glutamate (R02619, EC 2.6.1.1). Catalysed by aspartate aminotransferase, chloroplastic: 123915562; aspartate aminotransferase, cytoplasmic: 123899378; aspartate aminotransferase, mitochondrial: 123905767.
* L-Cysteine + [Enzyme]-cysteine <=> [Enzyme]-S-sulfanylcysteine. [Enzyme]-cysteine + L-Cysteine <=> [Enzyme]-S-sulfanylcysteine + L-Alanine (R07460, EC 2.8.1.7). Catalysed by cysteine desulfurase: 123908426, 123908511.
* 3-Sulfino-L-alanine <=> Hypotaurine. 3-Sulfino-L-alanine <=> Hypotaurine + CO2 (R02466, EC 4.1.1.15). Catalysed by glutamate decarboxylase: 123907939, 123913522, 123915807, 123920779.
* Taurine <=> L-Cysteate. L-Cysteate <=> Taurine + CO2 (R01682, EC 4.1.1.15). Catalysed by glutamate decarboxylase: 123907939, 123913522, 123915807, 123920779.
* Hypotaurine <=> Taurine. Hypotaurine + NADPH + H+ + Oxygen <=> Taurine + NADP+ + H2O (R12959, EC 1.8.1.-). Catalysed by dimethylaniline monooxygenase (N-oxide forming) / hypotaurine monooxygenase: 123882034, 123885995, 123887355, 123895262, 123909921, 123924539.
* Mercaptopyruvate <=> L-Cysteine. L-Cysteine + 2-Oxoglutarate <=> Mercaptopyruvate + Glutamate (R00896, EC 2.6.1.1). Catalysed by aspartate aminotransferase, chloroplastic: 123915562; aspartate aminotransferase, cytoplasmic: 123899378; aspartate aminotransferase, mitochondrial: 123905767.
* Phosphoenolpyruvate <=> Pyruvate. Nucleoside triphosphate + Pyruvate <=> NDP + Phosphoenolpyruvate (R02320, EC 2.7.1.40). Catalysed by pyruvate kinase: 123882124, 123888716, 123890442, 123903499, 123904378, 123904610, 123905778, 123906682, 123908020, 123911338, 123913527, 123920613.
* Oxaloacetate <=> L-Aspartate. L-Aspartate + H2O + Oxygen <=> Oxaloacetate + Ammonia + Hydrogen peroxide (R00357, EC 1.4.3.16). Catalysed by L-aspartate oxidase: 123906573.
* Glyoxylate <=> Glycolate. Glycolate + NAD+ <=> Glyoxylate + NADH + H+ (R00717, EC 1.1.1.29). Catalysed by glycerate dehydrogenase: 123902611.
* 2-Oxoglutarate <=> Succinyl-CoA. 2-Oxoglutarate + CoA + NAD+ <=> Succinyl-CoA + CO2 + NADH + H+ (R08549, EC 1.2.1.105). Catalysed by 2-oxoglutarate dehydrogenase E1 component: 123883172, 123883342, 123922625, 123923937; dihydrolipoyl dehydrogenase: 123885318, 123885417, 123907229, 123921189; 2-oxoglutarate dehydrogenase E2 component (dihydrolipoamide succinyltransferase): 123920905.
* trans,trans-Farnesyl diphosphate <=> Squalene. 2 trans,trans-Farnesyl diphosphate + NADPH + H+ <=> Squalene + 2 Diphosphate + NADP+ (R06223, EC 2.5.1.21). Catalysed by farnesyl-diphosphate farnesyltransferase: 123912688.
* trans,trans-Farnesyl diphosphate <=> Nerolidol. trans,trans-Farnesyl diphosphate + H2O <=> Nerolidol + Diphosphate (R08374, EC 4.2.3.48). Catalysed by (3S,6E)-nerolidol synthase: 123918156.
* Lanosterol <=> 4,4-Dimethyl-5alpha-cholesta-8,14,24-trien-3beta-ol. Lanosterol + 6 Reduced ferredoxin + 6 H+ + 3 Oxygen <=> 4,4-Dimethyl-5alpha-cholesta-8,14,24-trien-3beta-ol + Formate + 6 Oxidized ferredoxin + 4 H2O (R12323, EC 1.14.15.36). Catalysed by sterol 14alpha-demethylase: 123883389.
* Zymosterol <=> 5alpha-Cholesta-7,24-dien-3beta-ol (R04804, EC 5.3.3.5). Catalysed by cholestenol Delta-isomerase: 123884162, 123884163, 123884400.
* Desmosterol <=> Cholesterol. Cholesterol + NADP+ <=> Desmosterol + H+ + NADPH (R01457, EC 1.3.1.72). Catalysed by Delta24-sterol reductase: 123917714.
* 7-Dehydrodesmosterol <=> 7-Dehydrocholesterol. 7-Dehydrodesmosterol + NADPH + H+ <=> 7-Dehydrocholesterol + NADP+ (R07507, EC 1.3.1.72). Catalysed by Delta24-sterol reductase: 123917714.
* Lathosterol <=> 5alpha-Cholesta-7,24-dien-3beta-ol. Lathosterol + NADP+ <=> 5alpha-Cholesta-7,24-dien-3beta-ol + NADPH + H+ (R05703, EC 1.3.1.72). Catalysed by Delta24-sterol reductase: 123917714.
* 2-Methylpropanoyl-CoA <=> 2-Methylprop-2-enoyl-CoA. 2-Methylpropanoyl-CoA + Acceptor <=> 2-Methylprop-2-enoyl-CoA + Reduced acceptor (R02661, EC 1.3.8.7). Catalysed by acyl-CoA dehydrogenase: 123883904, 123885055.
* 2-Methylprop-2-enoyl-CoA <=> (S)-3-Hydroxyisobutyryl-CoA. 2-Methylprop-2-enoyl-CoA + H2O <=> (S)-3-Hydroxyisobutyryl-CoA (R04224, EC 4.2.1.17). Catalysed by enoyl-CoA hydratase: 123924656.
* (S)-3-Hydroxyisobutyryl-CoA <=> (S)-3-Hydroxyisobutyrate. (S)-3-Hydroxyisobutyryl-CoA + H2O <=> CoA + (S)-3-Hydroxyisobutyrate (R05064, EC 3.1.2.4). Catalysed by 3-hydroxyisobutyryl-CoA hydrolase: 123883244, 123884258, 123885461, 123912764, 123915436, 123915947, 123917250.
* (S)-3-Hydroxyisobutyrate <=> (S)-Methylmalonate semialdehyde. (S)-3-Hydroxyisobutyrate + NAD+ <=> (S)-Methylmalonate semialdehyde + NADH + H+ (R05066, EC 1.1.1.31). Catalysed by 3-hydroxyisobutyrate dehydrogenase: 123915520, 123917786; 3-hydroxyisobutyrate/3-hydroxypropionate dehydrogenase: 123898268.
* (S)-Methylmalonate semialdehyde <=> Propanoyl-CoA. (S)-Methylmalonate semialdehyde + CoA + NAD+ <=> Propanoyl-CoA + CO2 + NADH + H+ (R00935, EC 1.2.1.27). Catalysed by malonate-semialdehyde dehydrogenase (acetylating) / methylmalonate-semialdehyde dehydrogenase: 123908440, 123910554, 123912798.
* (S)-Methylmalonate semialdehyde <=> Methylmalonate. (S)-Methylmalonate semialdehyde + NAD+ + H2O <=> Methylmalonate + NADH + H+ (R03869, EC 1.2.1.3). Catalysed by aldehyde dehydrogenase (NAD+): 123883149, 123894019, 123898402, 123903921, 123903922, 123903987, 123903988, 123916101, 123918644, 123920360, 123920658, 123921069; aldehyde dehydrogenase family 7 member A1: 123884286, 123884287.
* 2-Methylpropanoyl-CoA <=> [Dihydrolipoyllysine-residue (2-methylpropanoyl)transferase] S-(2-methylpropanoyl)dihydrolipoyllysine. 2-Methylpropanoyl-CoA + Enzyme N6-(dihydrolipoyl)lysine <=> CoA + [Dihydrolipoyllysine-residue (2-methylpropanoyl)transferase] S-(2-methylpropanoyl)dihydrolipoyllysine (R02662, EC 2.3.1.168). Catalysed by 2-oxoisovalerate dehydrogenase E2 component (dihydrolipoyl transacylase): 123882099.
* (9Z,12Z,15Z)-Octadecatrienoic acid <=> Phosphatidylcholine. Phosphatidylcholine + H2O <=> 1-Acyl-sn-glycero-3-phosphocholine + (9Z,12Z,15Z)-Octadecatrienoic acid (R07859, EC 3.1.1.4). Catalysed by secretory phospholipase A2: 123885130; TAG lipase / steryl ester hydrolase / phospholipase A2 / LPA acyltransferase: 123890610, 123892281, 123902279.
* Phosphatidylcholine <=> Phosphatidate. Phosphatidylcholine + H2O <=> Phosphatidate + Choline (R01310, EC 3.1.4.4). Catalysed by phospholipase D1/2: 123883167, 123883721, 123883805, 123888755, 123888933, 123894150, 123895527, 123896723, 123898721, 123899314, 123899544, 123899774, 123905611, 123907404, 123914556, 123921554; phospholipase D3/4: 123897542.
* (9Z,12Z,15Z)-Octadecatrienoic acid <=> Phosphatidylcholine. Phosphatidylcholine + H2O <=> 2-Acyl-sn-glycero-3-phosphocholine + (9Z,12Z,15Z)-Octadecatrienoic acid (R07860, EC 3.1.1.32). Catalysed by phospholipase A1: 123888398; phospholipase A1: 123888508, 123907900.
* Phenylpyruvate <=> 2-Hydroxyphenylacetate. Phenylpyruvate + Oxygen <=> 2-Hydroxyphenylacetate + CO2 (R01372, EC 1.13.11.27). Catalysed by 4-hydroxyphenylpyruvate dioxygenase: 123882291, 123914451.
* Phenylpyruvate <=> 2-Hydroxy-3-phenylpropenoate (R01378, EC 5.3.2.1). Catalysed by phenylpyruvate tautomerase: 123888030, 123906039.
* 2-Phenylacetamide <=> Phenylacetic acid. 2-Phenylacetamide + H2O <=> Phenylacetic acid + Ammonia (R02540, EC 3.5.1.4). Catalysed by amidase: 123914246, 123914247, 123914248, 123914255, 123917355, 123924249.
* 3-Fumarylpyruvate <=> Fumarate + Pyruvate. 3-Fumarylpyruvate + H2O <=> Fumarate + Pyruvate (R01085, EC 3.7.1.5). Catalysed by acylpyruvate hydrolase: 123882097.
* L-Phenylalanine <=> Phenethylamine. L-Phenylalanine <=> Phenethylamine + CO2 (R00699, EC 4.1.1.28). Catalysed by aromatic-L-amino-acid/L-tryptophan decarboxylase: 123889317.
* L-Tyrosine + 3,4-Dihydroxy-L-phenylalanine <=> Dopaquinone. 3,4-Dihydroxy-L-phenylalanine + L-Tyrosine + Oxygen <=> Dopaquinone + 3,4-Dihydroxy-L-phenylalanine + H2O (R02078, EC 1.10.3.1). Catalysed by polyphenol oxidase: 123884490, 123884495, 123885312, 123885376, 123885377, 123887055, 123894941, 123894942, 123894943, 123907077, 123910309, 123912860.
* 3-(4-Hydroxyphenyl)pyruvate <=> 2-Hydroxy-3-(4-hydroxyphenyl)propenoate (R03342, EC 5.3.2.1). Catalysed by phenylpyruvate tautomerase: 123888030, 123906039.
* Mandelonitrile <=> Hydrogen cyanide. Mandelonitrile <=> Hydrogen cyanide + Benzaldehyde (R01767, EC 4.1.2.10). Catalysed by (R)-mandelonitrile lyase: 123923187.
* Mandelonitrile <=> Prunasin. Prunasin + H2O <=> Mandelonitrile + D-Glucose (R02558, EC 3.2.1.21). Catalysed by beta-glucosidase: 123881875, 123881876, 123894054, 123897379, 123906964, 123906965, 123908022, 123908217, 123909050, 123912705, 123913727, 123913728, 123913742, 123913914, 123915743, 123915744, 123916318, 123916570, 123916571, 123916799, 123917520, 123917521, 123917868, 123920922, 123921110, 123921184, 123921316, 123922454, 123923476, 123924589, 123924733, 123924877; beta-glucosidase: 123881774, 123884034, 123884606, 123890102, 123897914, 123909962, 123915904; beta-glucosidase: 123895196, 123902378, 123905574, 123905575, 123924004, 123924013.
* Prunasin <=> Amygdalin. Prunasin + D-Glucose <=> Amygdalin + H2O (R02985, EC 3.2.1.21). Catalysed by beta-glucosidase: 123881875, 123881876, 123894054, 123897379, 123906964, 123906965, 123908022, 123908217, 123909050, 123912705, 123913727, 123913728, 123913742, 123913914, 123915743, 123915744, 123916318, 123916570, 123916571, 123916799, 123917520, 123917521, 123917868, 123920922, 123921110, 123921184, 123921316, 123922454, 123923476, 123924589, 123924733, 123924877; beta-glucosidase: 123881774, 123884034, 123884606, 123890102, 123897914, 123909962, 123915904; beta-glucosidase: 123895196, 123902378, 123905574, 123905575, 123924004, 123924013.
* Caffeate <=> Caffeoyl-CoA. ATP + Caffeate + CoA <=> AMP + Diphosphate + Caffeoyl-CoA (R01943, EC 6.2.1.12). Catalysed by 4-coumarate--CoA ligase: 123891345, 123897014, 123897688, 123898427, 123899856, 123899903, 123904275, 123906016, 123906017, 123907671, 123907977, 123912909, 123917695, 123921299.
* Caffeoyl-CoA <=> Eriodictyol chalcone. Caffeoyl-CoA + 3 Malonyl-CoA <=> Eriodictyol chalcone + 4 CoA + 3 CO2 (R07988, EC 2.3.1.74). Catalysed by chalcone synthase: 123889305, 123905994, 123905995, 123905996, 123906009, 123906010, 123906011, 123906012, 123909383, 123909785, 123921608.
* Eriodictyol <=> Taxifolin. Eriodictyol + 2-Oxoglutarate + Oxygen <=> Taxifolin + Succinate + CO2 (R03640, EC 1.14.11.9). Catalysed by naringenin 3-dioxygenase: 123923749.
* Taxifolin <=> Quercetin. Taxifolin + 2-Oxoglutarate + Oxygen <=> Quercetin + Succinate + CO2 + H2O (R02160, EC 1.14.20.6). Catalysed by flavonol synthase: 123896878, 123907678.
* Isoquercitrin <=> Rutin. Isoquercitrin + UDP-L-rhamnose <=> Rutin + UDP (R04900, EC 2.4.1.159). Catalysed by flavonol-3-O-glucoside L-rhamnosyltransferase: 123913265.
* Quercetin <=> Isoquercitrin. Isoquercitrin + H2O <=> Quercetin + beta-D-Glucose (R13065, EC 3.2.1.21). Catalysed by beta-glucosidase: 123881774, 123884034, 123884606, 123890102, 123897914, 123909962, 123915904; beta-glucosidase: 123895196, 123902378, 123905574, 123905575, 123924004, 123924013.
* Taxifolin <=> Dihydrokaempferol. Dihydrokaempferol + [Reduced NADPH---hemoprotein reductase] + Oxygen <=> Taxifolin + [Oxidized NADPH---hemoprotein reductase] + H2O (R03124, EC 1.14.14.82). Catalysed by flavonoid 3'-monooxygenase: 123884828, 123917490, 123917493.
* Dihydrokaempferol <=> cis-3,4-Leucopelargonidin. cis-3,4-Leucopelargonidin + 2-Oxoglutarate + Oxygen <=> Dihydrokaempferol + Succinate + CO2 + H2O (R06540, EC 1.14.20.4). Catalysed by anthocyanidin synthase: 123909938.
* Caffeate <=> Ferulate. S-Adenosyl-L-methionine + Caffeate <=> S-Adenosyl-L-homocysteine + Ferulate (R03366, EC 2.1.1.68). Catalysed by caffeic acid 3-O-methyltransferase / acetylserotonin O-methyltransferase / flavone 3'-O-methyltransferase: 123889523, 123908912, 123909020, 123909021, 123913580, 123924507, 123924511.
* Ferulate <=> Feruloyl-CoA. ATP + Ferulate + CoA <=> AMP + Diphosphate + Feruloyl-CoA (R02194, EC 6.2.1.12). Catalysed by 4-coumarate--CoA ligase: 123891345, 123897014, 123897688, 123898427, 123899856, 123899903, 123904275, 123906016, 123906017, 123907671, 123907977, 123912909, 123917695, 123921299.
* 5-Hydroxyferuloyl-CoA <=> 5-Hydroxyconiferaldehyde. 5-Hydroxyferuloyl-CoA + NADPH + H+ <=> 5-Hydroxyconiferaldehyde + CoA + NADP+ (R06569, EC 1.2.1.44). Catalysed by cinnamoyl-CoA reductase: 123882487, 123882488, 123897302, 123899827, 123924373.
* 5-Hydroxyferuloyl-CoA <=> Sinapoyl-CoA. 5-Hydroxyferuloyl-CoA + S-Adenosyl-L-methionine <=> Sinapoyl-CoA + S-Adenosyl-L-homocysteine (R06578, EC 2.1.1.104). Catalysed by caffeoyl-CoA O-methyltransferase: 123884003, 123885833, 123907255, 123915556, 123918444, 123920948, 123920949, 123920950, 123921195, 123921196, 123924307.
* Sinapoyl-CoA <=> Sinapoyl aldehyde. Sinapoyl aldehyde + CoA + NADP+ <=> Sinapoyl-CoA + NADPH + H+ (R02220, EC 1.2.1.44). Catalysed by cinnamoyl-CoA reductase: 123882487, 123882488, 123897302, 123899827, 123924373.
* Ferulate <=> 5-Hydroxyferulic acid. Ferulate + NADPH + H+ + Oxygen <=> 5-Hydroxyferulic acid + NADP+ + H2O (R07440, EC 1.14.13.-). Catalysed by ferulate-5-hydroxylase: 123907682, 123917575, 123921449, 123921450.
* 5-Hydroxyferulic acid <=> Sinapate. S-Adenosyl-L-methionine + 5-Hydroxyferulic acid <=> S-Adenosyl-L-homocysteine + Sinapate (R02379, EC 2.1.1.68). Catalysed by caffeic acid 3-O-methyltransferase / acetylserotonin O-methyltransferase / flavone 3'-O-methyltransferase: 123889523, 123908912, 123909020, 123909021, 123913580, 123924507, 123924511.
* Sinapate <=> Sinapoyl-CoA. ATP + Sinapate + CoA <=> AMP + Diphosphate + Sinapoyl-CoA (R02221, EC 6.2.1.12). Catalysed by 4-coumarate--CoA ligase: 123891345, 123897014, 123897688, 123898427, 123899856, 123899903, 123904275, 123906016, 123906017, 123907671, 123907977, 123912909, 123917695, 123921299.
* 5-Hydroxyferulic acid <=> 5-Hydroxyferuloyl-CoA. 5-Hydroxyferulic acid + CoA + ATP <=> 5-Hydroxyferuloyl-CoA + AMP + Diphosphate (R06583, EC 6.2.1.12). Catalysed by 4-coumarate--CoA ligase: 123891345, 123897014, 123897688, 123898427, 123899856, 123899903, 123904275, 123906016, 123906017, 123907671, 123907977, 123912909, 123917695, 123921299.
* 4-Coumaryl alcohol <=> p-Hydroxyphenyl lignin (R04007, EC 1.11.1.7). Catalysed by peroxidase: 123881753, 123882386, 123882910, 123884672, 123884780, 123885189, 123885944, 123886741, 123889241, 123889796, 123889983, 123890173, 123891400, 123891748, 123892663, 123892664, 123893128, 123893151, 123893217, 123893277, 123893934, 123894088, 123894856, 123895270, 123895271, 123897528, 123897529, 123897661, 123897662, 123897730, 123897742, 123897744, 123898007, 123898526, 123898527, 123898636, 123898808, 123898810, 123898811, 123898812, 123898813, 123898830, 123898831, 123898884, 123899029, 123899411, 123900065, 123900150, 123902141, 123902155, 123902295, 123903047, 123903690, 123906343, 123906498, 123906858, 123907005, 123908223, 123908268, 123908381, 123908607, 123908695, 123908833, 123908940, 123909837, 123910377, 123910621, 123910652, 123910832, 123911082, 123911096, 123911107, 123911340, 123911611, 123913441, 123916823, 123917743, 123917746, 123917748, 123918059, 123918172, 123918456, 123918691, 123919074, 123919461, 123919763, 123920277, 123920646, 123920877, 123921203, 123921321, 123921640, 123921745, 123921757, 123921935, 123922017, 123922093, 123922844, 123923214, 123923276, 123923277, 123923394, 123923564, 123923596, 123923788, 123924084, 123924209; peroxiredoxin 6: 123918740.
* 5-O-Caffeoylshikimic acid <=> Caffeate. 5-O-Caffeoylshikimic acid + H2O <=> Caffeate + Shikimate (R10701, EC 3.1.1.-). Catalysed by caffeoylshikimate esterase: 123884854, 123885179, 123890725, 123891169, 123891171, 123906045, 123910917, 123911695.
* Coniferyl alcohol <=> Guaiacyl lignin (R02596, EC 1.11.1.7). Catalysed by peroxidase: 123881753, 123882386, 123882910, 123884672, 123884780, 123885189, 123885944, 123886741, 123889241, 123889796, 123889983, 123890173, 123891400, 123891748, 123892663, 123892664, 123893128, 123893151, 123893217, 123893277, 123893934, 123894088, 123894856, 123895270, 123895271, 123897528, 123897529, 123897661, 123897662, 123897730, 123897742, 123897744, 123898007, 123898526, 123898527, 123898636, 123898808, 123898810, 123898811, 123898812, 123898813, 123898830, 123898831, 123898884, 123899029, 123899411, 123900065, 123900150, 123902141, 123902155, 123902295, 123903047, 123903690, 123906343, 123906498, 123906858, 123907005, 123908223, 123908268, 123908381, 123908607, 123908695, 123908833, 123908940, 123909837, 123910377, 123910621, 123910652, 123910832, 123911082, 123911096, 123911107, 123911340, 123911611, 123913441, 123916823, 123917743, 123917746, 123917748, 123918059, 123918172, 123918456, 123918691, 123919074, 123919461, 123919763, 123920277, 123920646, 123920877, 123921203, 123921321, 123921640, 123921745, 123921757, 123921935, 123922017, 123922093, 123922844, 123923214, 123923276, 123923277, 123923394, 123923564, 123923596, 123923788, 123924084, 123924209; peroxiredoxin 6: 123918740.
* Sinapyl alcohol <=> Syringyl lignin (R03919, EC 1.11.1.7). Catalysed by peroxidase: 123881753, 123882386, 123882910, 123884672, 123884780, 123885189, 123885944, 123886741, 123889241, 123889796, 123889983, 123890173, 123891400, 123891748, 123892663, 123892664, 123893128, 123893151, 123893217, 123893277, 123893934, 123894088, 123894856, 123895270, 123895271, 123897528, 123897529, 123897661, 123897662, 123897730, 123897742, 123897744, 123898007, 123898526, 123898527, 123898636, 123898808, 123898810, 123898811, 123898812, 123898813, 123898830, 123898831, 123898884, 123899029, 123899411, 123900065, 123900150, 123902141, 123902155, 123902295, 123903047, 123903690, 123906343, 123906498, 123906858, 123907005, 123908223, 123908268, 123908381, 123908607, 123908695, 123908833, 123908940, 123909837, 123910377, 123910621, 123910652, 123910832, 123911082, 123911096, 123911107, 123911340, 123911611, 123913441, 123916823, 123917743, 123917746, 123917748, 123918059, 123918172, 123918456, 123918691, 123919074, 123919461, 123919763, 123920277, 123920646, 123920877, 123921203, 123921321, 123921640, 123921745, 123921757, 123921935, 123922017, 123922093, 123922844, 123923214, 123923276, 123923277, 123923394, 123923564, 123923596, 123923788, 123924084, 123924209; peroxiredoxin 6: 123918740.
* 2,3-Bisphospho-D-glycerate <=> 2-Phospho-D-glycerate. 2,3-Bisphospho-D-glycerate + H2O <=> 2-Phospho-D-glycerate + Orthophosphate (R09532, EC 3.1.3.80). Catalysed by multiple inositol-polyphosphate phosphatase / 2,3-bisphosphoglycerate 3-phosphatase: 123894812, 123918984.
* D-Fructose 6-phosphate <=> D-Fructose 1,6-bisphosphate. Diphosphate + D-Fructose 6-phosphate <=> Orthophosphate + D-Fructose 1,6-bisphosphate (R00764, EC 2.7.1.90). Catalysed by diphosphate-dependent phosphofructokinase: 123884861, 123895406, 123905601.
* D-Ribulose 5-phosphate <=> D-Ribulose. ATP + D-Ribulose <=> ADP + D-Ribulose 5-phosphate (R01526, EC 2.7.1.47). Catalysed by D-ribulokinase: 123907338; D-ribulokinase: 123915139.
* GTP <=> GMP. GTP + H2O <=> GMP + Diphosphate (R00426, EC 3.6.1.9). Catalysed by ectonucleotide pyrophosphatase/phosphodiesterase family member 1/3: 123885371, 123915569.
* GMP <=> GDP. GDP + H2O <=> GMP + Orthophosphate (R00328, EC 3.6.1.5). Catalysed by apyrase: 123905020; apyrase: 123885215, 123890048, 123890051, 123890055.
* GDP <=> GTP. GTP + H2O <=> GDP + Orthophosphate (R00335, EC 3.6.1.5). Catalysed by apyrase: 123905020; apyrase: 123885215, 123890048, 123890051, 123890055.
* GTP <=> Guanosine 3'-diphosphate 5'-triphosphate. ATP + GTP <=> AMP + Guanosine 3'-diphosphate 5'-triphosphate (R00429, EC 2.7.6.5). Catalysed by GTP pyrophosphokinase: 123883057, 123891151, 123907201.
* GDP <=> GTP. GTP + Pyruvate <=> GDP + Phosphoenolpyruvate (R00430, EC 2.7.1.40). Catalysed by pyruvate kinase: 123882124, 123888716, 123890442, 123903499, 123904378, 123904610, 123905778, 123906682, 123908020, 123911338, 123913527, 123920613.
* GTP <=> 3',5'-Cyclic GMP. GTP <=> 3',5'-Cyclic GMP + Diphosphate (R00434, EC 4.6.1.2). Catalysed by leucine-rich repeat receptor-like protein kinase PEPR: 123899902.
* Guanine <=> GMP. GMP + Diphosphate <=> Guanine + 5-Phospho-alpha-D-ribose 1-diphosphate (R01229, EC 2.4.2.8). Catalysed by hypoxanthine phosphoribosyltransferase: 123903930.
* Xanthine <=> Xanthosine 5'-phosphate. Xanthosine 5'-phosphate + Diphosphate <=> Xanthine + 5-Phospho-alpha-D-ribose 1-diphosphate (R02142, EC 2.4.2.8). Catalysed by hypoxanthine phosphoribosyltransferase: 123903930.
* Xanthosine 5'-phosphate <=> Xanthosine. Xanthosine 5'-phosphate + H2O <=> Xanthosine + Orthophosphate (R02719, EC 3.1.3.5). Catalysed by 5'/3'-nucleotidase: 123883164, 123894117, 123907884.
* 1,7-Dimethylxanthine <=> 1,7-Dimethyluric acid. 1,7-Dimethylxanthine + Oxygen + H2O <=> 1,7-Dimethyluric acid + Hydrogen peroxide (R07977, EC 1.17.3.2). Catalysed by xanthine dehydrogenase/oxidase: 123894025, 123899973.
* dGTP <=> dGMP. dGTP + H2O <=> dGMP + Diphosphate (R01855, EC 3.6.1.-). Catalysed by XTP/dITP diphosphohydrolase: 123915894.
* Deoxyguanosine <=> dGMP. dGMP + H2O <=> Deoxyguanosine + Orthophosphate (R01968, EC 3.1.3.5, 3.1.3.89). Catalysed by 5'/3'-nucleotidase: 123883164, 123894117, 123907884; 5'-deoxynucleotidase: 123904340, 123911635.
* Dihydrofolate <=> Folate. Dihydrofolate + NAD+ <=> Folate + NADH + H+ (R02235, EC 1.5.1.3). Catalysed by dihydrofolate reductase / thymidylate synthase: 123899206, 123916149.
* Folate <=> Tetrahydrofolate. Tetrahydrofolate + 2 NAD+ <=> Folate + 2 NADH + 2 H+ (R00937, EC 1.5.1.3). Catalysed by dihydrofolate reductase / thymidylate synthase: 123899206, 123916149.
* Tetrahydrofolate <=> 10-Formyltetrahydrofolate. 10-Formyltetrahydrofolate + H2O <=> Formate + Tetrahydrofolate (R00944, EC 3.5.1.10). Catalysed by formyltetrahydrofolate deformylase: 123892670, 123911391.
* Folinic acid <=> 5,10-Methenyltetrahydrofolate. ATP + Folinic acid + H+ <=> ADP + Orthophosphate + 5,10-Methenyltetrahydrofolate (R02301, EC 6.3.3.2). Catalysed by 5-formyltetrahydrofolate cyclo-ligase: 123895562, 123897225, 123899852, 123905838.
* Tetrahydrofolate <=> 10-Formyltetrahydrofolate. L-Methionyl-tRNA + 10-Formyltetrahydrofolate <=> Tetrahydrofolate + N-Formylmethionyl-tRNA (R03940, EC 2.1.2.9). Catalysed by methionyl-tRNA formyltransferase: 123906687.
* Tetrahydrofolate <=> 5,10-Methenyltetrahydrofolate. 5'-Phosphoribosylglycinamide + 5,10-Methenyltetrahydrofolate + H2O <=> 5'-Phosphoribosyl-N-formylglycinamide + Tetrahydrofolate (R04326, EC 2.1.2.2). Catalysed by phosphoribosylglycinamide formyltransferase: 123902898, 123905584.
* Folate <=> Tetrahydrofolate. Tetrahydrofolate + 2 NADP+ <=> Folate + 2 NADPH + 2 H+ (R00940, EC 1.5.1.3). Catalysed by dihydrofolate reductase / thymidylate synthase: 123899206, 123916149.
* Dihydrofolate <=> Folate. Dihydrofolate + NADP+ <=> Folate + NADPH + H+ (R02236, EC 1.5.1.3). Catalysed by dihydrofolate reductase / thymidylate synthase: 123899206, 123916149.
* Methanethiol <=> Hydrogen sulfide. Methanethiol + Oxygen + H2O <=> Hydrogen sulfide + Formaldehyde + Hydrogen peroxide (R01851, EC 1.8.3.4). Catalysed by methanethiol oxidase: 123908047.
* Thiosulfate <=> Sulfite. Thiosulfate + Cyanide ion <=> Sulfite + Thiocyanate (R01931, EC 2.8.1.1). Catalysed by thiosulfate/3-mercaptopyruvate sulfurtransferase: 123893928.
* Sulfate <=> Adenylyl sulfate. ADP + Sulfate <=> Orthophosphate + Adenylyl sulfate (R00530, EC 2.7.7.5). Catalysed by sulfate adenylyltransferase (ADP) / adenylylsulfatase: 123911261.
* ADP <=> AMP. ADP + H2O <=> AMP + Orthophosphate (R00122, EC 3.6.1.5). Catalysed by apyrase: 123905020; apyrase: 123885215, 123890048, 123890051, 123890055.
* AMP <=> Adenosine. ATP + Adenosine <=> ADP + AMP (R00185, EC 2.7.1.20). Catalysed by adenosine kinase: 123907069.
* AMP <=> Adenine. AMP + Diphosphate <=> Adenine + 5-Phospho-alpha-D-ribose 1-diphosphate (R00190, EC 2.4.2.7). Catalysed by adenine phosphoribosyltransferase: 123884500, 123894294, 123898963, 123909117.
* ATP <=> AMP. ATP + H2O <=> AMP + Diphosphate (R00087, EC 3.6.1.9). Catalysed by ectonucleotide pyrophosphatase/phosphodiesterase family member 1/3: 123885371, 123915569.
* dATP <=> dADP. dATP + Pyruvate <=> dADP + Phosphoenolpyruvate (R01138, EC 2.7.1.40). Catalysed by pyruvate kinase: 123882124, 123888716, 123890442, 123903499, 123904378, 123904610, 123905778, 123906682, 123908020, 123911338, 123913527, 123920613.
* dADP <=> dAMP. ATP + dAMP <=> ADP + dADP (R01547, EC 2.7.4.3). Catalysed by adenylate kinase: 123882810, 123887325, 123891360, 123891580, 123919711; adenylate kinase: 123882325, 123919831, 123921863.
* dAMP <=> Deoxyadenosine. dAMP + H2O <=> Deoxyadenosine + Orthophosphate (R02088, EC 3.1.3.5, 3.1.3.89). Catalysed by 5'/3'-nucleotidase: 123883164, 123894117, 123907884; 5'-deoxynucleotidase: 123904340, 123911635.
* Sulfate <=> Adenylyl sulfate. Adenylyl sulfate + H2O <=> AMP + Sulfate (R00531, EC 3.6.2.1). Catalysed by sulfate adenylyltransferase (ADP) / adenylylsulfatase: 123911261.
